1-acyl-sn-glycerol-3-phosphate acyltransferase delta (gene AGPAT4, UniProt Q9NRZ5, HMDBP04526, locus 6q26); also called 1-AGP acyltransferase 4, 1-AGPAT 4, 1-acylglycerol-3-phosphate O-acyltransferase 4, LPAAT-delta, Lysophosphatidic acid acyltransferase delta (part 8 of 11)

Organism: Homo sapiens

Associated metabolites
PA(22:1(13Z)/20:3(8Z,11Z,14Z)); PA(22:1(13Z)/20:3(8Z,11Z,14Z)-2OH(5,6)); PA(22:1(13Z)/20:3(8Z,11Z,14Z)-O(5,6)); PA(22:1(13Z)/20:4(5E,8Z,12Z,14Z)-OH(11R)); PA(22:1(13Z)/20:4(5Z,7E,11Z,14Z)-OH(9)); PA(22:1(13Z)/20:4(5Z,8Z,10E,14Z)-OH(12S)); PA(22:1(13Z)/20:4(5Z,8Z,11Z,13E)+=O(15)); PA(22:1(13Z)/20:4(5Z,8Z,11Z,13E)-OH(15S)); PA(22:1(13Z)/20:4(5Z,8Z,11Z,14Z)); PA(22:1(13Z)/20:4(5Z,8Z,11Z,14Z)-OH(16R)); PA(22:1(13Z)/20:4(5Z,8Z,11Z,14Z)-OH(17)); PA(22:1(13Z)/20:4(5Z,8Z,11Z,14Z)-OH(18R)); PA(22:1(13Z)/20:4(5Z,8Z,11Z,14Z)-OH(19S)); PA(22:1(13Z)/20:4(5Z,8Z,11Z,14Z)-OH(20)); PA(22:1(13Z)/20:4(6E,8Z,11Z,13E)-2OH(5S,15S)); PA(22:1(13Z)/20:4(6E,8Z,11Z,14Z)+=O(5)); PA(22:1(13Z)/20:4(6E,8Z,11Z,14Z)-OH(5S)); PA(22:1(13Z)/20:4(6Z,8E,10E,14Z)-2OH(5S,12R)); PA(22:1(13Z)/20:4(7E,9E,11Z,13E)-3OH(5S,6R,15S)); PA(22:1(13Z)/20:4(8Z,11Z,14Z,17Z)); PA(22:1(13Z)/20:4(8Z,11Z,14Z,17Z)-2OH(5S,6R)); PA(22:1(13Z)/20:5(5Z,8Z,10E,14Z,17Z)-OH(12)); PA(22:1(13Z)/20:5(5Z,8Z,11Z,14Z,16E)-OH(18)); PA(22:1(13Z)/20:5(5Z,8Z,11Z,14Z,16E)-OH(18R)); PA(22:1(13Z)/20:5(5Z,8Z,11Z,14Z,17Z)); PA(22:1(13Z)/20:5(6E,8Z,11Z,14Z,17Z)-OH(5)); PA(22:1(13Z)/20:5(7Z,9Z,11E,13E,17Z)-3OH(5,6,15)); PA(22:1(13Z)/22:0); PA(22:1(13Z)/22:1(13Z)); PA(22:1(13Z)/22:2(13Z,16Z)); PA(22:1(13Z)/22:4(7Z,10Z,13Z,16Z)); PA(22:1(13Z)/22:5(4Z,7Z,10Z,13Z,16Z)); PA(22:1(13Z)/22:5(4Z,7Z,10Z,13Z,19Z)-O(16,17)); PA(22:1(13Z)/22:5(7Z,10Z,13Z,16Z,19Z)); PA(22:1(13Z)/22:6(4Z,7Z,10Z,12E,16Z,19Z)-OH(14)); PA(22:1(13Z)/22:6(4Z,7Z,10Z,13E,15E,19Z)-OH(17)); PA(22:1(13Z)/22:6(4Z,7Z,10Z,13Z,16Z,19Z)); PA(22:1(13Z)/22:6(4Z,7Z,11E,13Z,15E,19Z)-2OH(10S,17)); PA(22:1(13Z)/22:6(4Z,8Z,10Z,13Z,16Z,19Z)-OH(7)); PA(22:1(13Z)/22:6(5Z,7Z,10Z,13Z,16Z,19Z)-OH(4)); PA(22:1(13Z)/22:6(5Z,8E,10Z,13Z,15E,19Z)-2OH(7S, 17S)); PA(22:1(13Z)/24:0); PA(22:1(13Z)/24:1(15Z)); PA(22:1(13Z)/5-iso PGF2VI); PA(22:1(13Z)/6 keto-PGF1alpha); PA(22:1(13Z)/LTE4); PA(22:1(13Z)/PGD1); PA(22:1(13Z)/PGD2); PA(22:1(13Z)/PGE1); PA(22:1(13Z)/PGE2); PA(22:1(13Z)/PGF1alpha); PA(22:1(13Z)/PGF2alpha); PA(22:1(13Z)/PGJ2); PA(22:1(13Z)/TXB2); PA(22:2(13Z,16Z)/14:0); PA(22:2(13Z,16Z)/14:1(9Z)); PA(22:2(13Z,16Z)/15:0); PA(22:2(13Z,16Z)/16:0); PA(22:2(13Z,16Z)/16:1(9Z)); PA(22:2(13Z,16Z)/18:0); PA(22:2(13Z,16Z)/18:1(11Z)); PA(22:2(13Z,16Z)/18:1(12Z)-2OH(9,10)); PA(22:2(13Z,16Z)/18:1(12Z)-O(9S,10R)); PA(22:2(13Z,16Z)/18:1(9Z)); PA(22:2(13Z,16Z)/18:1(9Z)-O(12,13)); PA(22:2(13Z,16Z)/18:2(10E,12Z)+=O(9)); PA(22:2(13Z,16Z)/18:2(9Z,11E)+=O(13)); PA(22:2(13Z,16Z)/18:2(9Z,12Z)); PA(22:2(13Z,16Z)/18:3(10,12,15)-OH(9)); PA(22:2(13Z,16Z)/18:3(6Z,9Z,12Z)); PA(22:2(13Z,16Z)/18:3(9,11,15)-OH(13)); PA(22:2(13Z,16Z)/18:3(9Z,12Z,15Z)); PA(22:2(13Z,16Z)/18:4(6Z,9Z,12Z,15Z)); PA(22:2(13Z,16Z)/20:0); PA(22:2(13Z,16Z)/20:1(11Z)); PA(22:2(13Z,16Z)/20:2(11Z,14Z)); PA(22:2(13Z,16Z)/20:3(5Z,11Z,14Z)-O(8,9)); PA(22:2(13Z,16Z)/20:3(5Z,8Z,11Z)); PA(22:2(13Z,16Z)/20:3(5Z,8Z,11Z)-O(14R,15S)); PA(22:2(13Z,16Z)/20:3(5Z,8Z,14Z)-O(11S,12R)); PA(22:2(13Z,16Z)/20:3(6,8,11)-OH(5)); PA(22:2(13Z,16Z)/20:3(8Z,11Z,14Z)); PA(22:2(13Z,16Z)/20:3(8Z,11Z,14Z)-2OH(5,6)); PA(22:2(13Z,16Z)/20:3(8Z,11Z,14Z)-O(5,6)); PA(22:2(13Z,16Z)/20:4(5E,8Z,12Z,14Z)-OH(11R)); PA(22:2(13Z,16Z)/20:4(5Z,7E,11Z,14Z)-OH(9)); PA(22:2(13Z,16Z)/20:4(5Z,8Z,10E,14Z)-OH(12S)); PA(22:2(13Z,16Z)/20:4(5Z,8Z,11Z,13E)+=O(15)); PA(22:2(13Z,16Z)/20:4(5Z,8Z,11Z,13E)-OH(15S)); PA(22:2(13Z,16Z)/20:4(5Z,8Z,11Z,14Z)); PA(22:2(13Z,16Z)/20:4(5Z,8Z,11Z,14Z)-OH(16R)); PA(22:2(13Z,16Z)/20:4(5Z,8Z,11Z,14Z)-OH(17)); PA(22:2(13Z,16Z)/20:4(5Z,8Z,11Z,14Z)-OH(18R)); PA(22:2(13Z,16Z)/20:4(5Z,8Z,11Z,14Z)-OH(19S)); PA(22:2(13Z,16Z)/20:4(5Z,8Z,11Z,14Z)-OH(20)); PA(22:2(13Z,16Z)/20:4(6E,8Z,11Z,13E)-2OH(5S,15S)); PA(22:2(13Z,16Z)/20:4(6E,8Z,11Z,14Z)+=O(5)); PA(22:2(13Z,16Z)/20:4(6E,8Z,11Z,14Z)-OH(5S)); PA(22:2(13Z,16Z)/20:4(6Z,8E,10E,14Z)-2OH(5S,12R)); PA(22:2(13Z,16Z)/20:4(7E,9E,11Z,13E)-3OH(5S,6R,15S)); PA(22:2(13Z,16Z)/20:4(8Z,11Z,14Z,17Z)); PA(22:2(13Z,16Z)/20:4(8Z,11Z,14Z,17Z)-2OH(5S,6R)); PA(22:2(13Z,16Z)/20:5(5Z,8Z,10E,14Z,17Z)-OH(12)); PA(22:2(13Z,16Z)/20:5(5Z,8Z,11Z,14Z,16E)-OH(18)); PA(22:2(13Z,16Z)/20:5(5Z,8Z,11Z,14Z,16E)-OH(18R)); PA(22:2(13Z,16Z)/20:5(5Z,8Z,11Z,14Z,17Z)); PA(22:2(13Z,16Z)/20:5(6E,8Z,11Z,14Z,17Z)-OH(5)); PA(22:2(13Z,16Z)/20:5(7Z,9Z,11E,13E,17Z)-3OH(5,6,15)); PA(22:2(13Z,16Z)/22:0); PA(22:2(13Z,16Z)/22:1(13Z)); PA(22:2(13Z,16Z)/22:2(13Z,16Z)); PA(22:2(13Z,16Z)/22:4(7Z,10Z,13Z,16Z)); PA(22:2(13Z,16Z)/22:5(4Z,7Z,10Z,13Z,16Z)); PA(22:2(13Z,16Z)/22:5(4Z,7Z,10Z,13Z,19Z)-O(16,17)); PA(22:2(13Z,16Z)/22:5(7Z,10Z,13Z,16Z,19Z)); PA(22:2(13Z,16Z)/22:6(4Z,7Z,10Z,12E,16Z,19Z)-OH(14)); PA(22:2(13Z,16Z)/22:6(4Z,7Z,10Z,13E,15E,19Z)-OH(17)); PA(22:2(13Z,16Z)/22:6(4Z,7Z,10Z,13Z,16Z,19Z)); PA(22:2(13Z,16Z)/22:6(4Z,7Z,11E,13Z,15E,19Z)-2OH(10S,17)); PA(22:2(13Z,16Z)/22:6(4Z,8Z,10Z,13Z,16Z,19Z)-OH(7)); PA(22:2(13Z,16Z)/22:6(5Z,7Z,10Z,13Z,16Z,19Z)-OH(4)); PA(22:2(13Z,16Z)/22:6(5Z,8E,10Z,13Z,15E,19Z)-2OH(7S, 17S)); PA(22:2(13Z,16Z)/24:0); PA(22:2(13Z,16Z)/24:1(15Z)); PA(22:2(13Z,16Z)/5-iso PGF2VI); PA(22:2(13Z,16Z)/6 keto-PGF1alpha); PA(22:2(13Z,16Z)/LTE4); PA(22:2(13Z,16Z)/PGD1); PA(22:2(13Z,16Z)/PGD2); PA(22:2(13Z,16Z)/PGE1); PA(22:2(13Z,16Z)/PGE2); PA(22:2(13Z,16Z)/PGF1alpha); PA(22:2(13Z,16Z)/PGF2alpha); PA(22:2(13Z,16Z)/PGJ2); PA(22:2(13Z,16Z)/TXB2); PA(22:4(7Z,10Z,13Z,16Z)/14:0); PA(22:4(7Z,10Z,13Z,16Z)/14:1(9Z)); PA(22:4(7Z,10Z,13Z,16Z)/15:0); PA(22:4(7Z,10Z,13Z,16Z)/16:0); PA(22:4(7Z,10Z,13Z,16Z)/16:1(9Z)); PA(22:4(7Z,10Z,13Z,16Z)/18:0); PA(22:4(7Z,10Z,13Z,16Z)/18:1(11Z)); PA(22:4(7Z,10Z,13Z,16Z)/18:1(12Z)-2OH(9,10)); PA(22:4(7Z,10Z,13Z,16Z)/18:1(12Z)-O(9S,10R)); PA(22:4(7Z,10Z,13Z,16Z)/18:1(9Z)); PA(22:4(7Z,10Z,13Z,16Z)/18:1(9Z)-O(12,13)); PA(22:4(7Z,10Z,13Z,16Z)/18:2(10E,12Z)+=O(9)); PA(22:4(7Z,10Z,13Z,16Z)/18:2(9Z,11E)+=O(13)); PA(22:4(7Z,10Z,13Z,16Z)/18:2(9Z,12Z)); PA(22:4(7Z,10Z,13Z,16Z)/18:3(10,12,15)-OH(9)); PA(22:4(7Z,10Z,13Z,16Z)/18:3(6Z,9Z,12Z)); PA(22:4(7Z,10Z,13Z,16Z)/18:3(9,11,15)-OH(13)); PA(22:4(7Z,10Z,13Z,16Z)/18:3(9Z,12Z,15Z)); PA(22:4(7Z,10Z,13Z,16Z)/18:4(6Z,9Z,12Z,15Z)); PA(22:4(7Z,10Z,13Z,16Z)/20:0); PA(22:4(7Z,10Z,13Z,16Z)/20:1(11Z)); PA(22:4(7Z,10Z,13Z,16Z)/20:2(11Z,14Z)); PA(22:4(7Z,10Z,13Z,16Z)/20:3(5Z,11Z,14Z)-O(8,9)); PA(22:4(7Z,10Z,13Z,16Z)/20:3(5Z,8Z,11Z)); PA(22:4(7Z,10Z,13Z,16Z)/20:3(5Z,8Z,11Z)-O(14R,15S)); PA(22:4(7Z,10Z,13Z,16Z)/20:3(5Z,8Z,14Z)-O(11S,12R)); PA(22:4(7Z,10Z,13Z,16Z)/20:3(6,8,11)-OH(5)); PA(22:4(7Z,10Z,13Z,16Z)/20:3(8Z,11Z,14Z)); PA(22:4(7Z,10Z,13Z,16Z)/20:3(8Z,11Z,14Z)-2OH(5,6)); PA(22:4(7Z,10Z,13Z,16Z)/20:3(8Z,11Z,14Z)-O(5,6)); PA(22:4(7Z,10Z,13Z,16Z)/20:4(5E,8Z,12Z,14Z)-OH(11R)); PA(22:4(7Z,10Z,13Z,16Z)/20:4(5Z,7E,11Z,14Z)-OH(9)); PA(22:4(7Z,10Z,13Z,16Z)/20:4(5Z,8Z,10E,14Z)-OH(12S)); PA(22:4(7Z,10Z,13Z,16Z)/20:4(5Z,8Z,11Z,13E)+=O(15)); PA(22:4(7Z,10Z,13Z,16Z)/20:4(5Z,8Z,11Z,13E)-OH(15S)); PA(22:4(7Z,10Z,13Z,16Z)/20:4(5Z,8Z,11Z,14Z)); PA(22:4(7Z,10Z,13Z,16Z)/20:4(5Z,8Z,11Z,14Z)-OH(16R)); PA(22:4(7Z,10Z,13Z,16Z)/20:4(5Z,8Z,11Z,14Z)-OH(17)); PA(22:4(7Z,10Z,13Z,16Z)/20:4(5Z,8Z,11Z,14Z)-OH(18R)); PA(22:4(7Z,10Z,13Z,16Z)/20:4(5Z,8Z,11Z,14Z)-OH(19S)); PA(22:4(7Z,10Z,13Z,16Z)/20:4(5Z,8Z,11Z,14Z)-OH(20)); PA(22:4(7Z,10Z,13Z,16Z)/20:4(6E,8Z,11Z,13E)-2OH(5S,15S)); PA(22:4(7Z,10Z,13Z,16Z)/20:4(6E,8Z,11Z,14Z)+=O(5)); PA(22:4(7Z,10Z,13Z,16Z)/20:4(6E,8Z,11Z,14Z)-OH(5S)); PA(22:4(7Z,10Z,13Z,16Z)/20:4(6Z,8E,10E,14Z)-2OH(5S,12R)); PA(22:4(7Z,10Z,13Z,16Z)/20:4(7E,9E,11Z,13E)-3OH(5S,6R,15S)); PA(22:4(7Z,10Z,13Z,16Z)/20:4(8Z,11Z,14Z,17Z)); PA(22:4(7Z,10Z,13Z,16Z)/20:4(8Z,11Z,14Z,17Z)-2OH(5S,6R)); PA(22:4(7Z,10Z,13Z,16Z)/20:5(5Z,8Z,10E,14Z,17Z)-OH(12)); PA(22:4(7Z,10Z,13Z,16Z)/20:5(5Z,8Z,11Z,14Z,16E)-OH(18)); PA(22:4(7Z,10Z,13Z,16Z)/20:5(5Z,8Z,11Z,14Z,16E)-OH(18R)); PA(22:4(7Z,10Z,13Z,16Z)/20:5(5Z,8Z,11Z,14Z,17Z)); PA(22:4(7Z,10Z,13Z,16Z)/20:5(6E,8Z,11Z,14Z,17Z)-OH(5)); PA(22:4(7Z,10Z,13Z,16Z)/20:5(7Z,9Z,11E,13E,17Z)-3OH(5,6,15)); PA(22:4(7Z,10Z,13Z,16Z)/22:0); PA(22:4(7Z,10Z,13Z,16Z)/22:1(13Z)); PA(22:4(7Z,10Z,13Z,16Z)/22:2(13Z,16Z)); PA(22:4(7Z,10Z,13Z,16Z)/22:4(7Z,10Z,13Z,16Z)); PA(22:4(7Z,10Z,13Z,16Z)/22:5(4Z,7Z,10Z,13Z,16Z)); PA(22:4(7Z,10Z,13Z,16Z)/22:5(4Z,7Z,10Z,13Z,19Z)-O(16,17)); PA(22:4(7Z,10Z,13Z,16Z)/22:5(7Z,10Z,13Z,16Z,19Z)); PA(22:4(7Z,10Z,13Z,16Z)/22:6(4Z,7Z,10Z,12E,16Z,19Z)-OH(14)); PA(22:4(7Z,10Z,13Z,16Z)/22:6(4Z,7Z,10Z,13E,15E,19Z)-OH(17)); PA(22:4(7Z,10Z,13Z,16Z)/22:6(4Z,7Z,10Z,13Z,16Z,19Z)); PA(22:4(7Z,10Z,13Z,16Z)/22:6(4Z,7Z,11E,13Z,15E,19Z)-2OH(10S,17)); PA(22:4(7Z,10Z,13Z,16Z)/22:6(4Z,8Z,10Z,13Z,16Z,19Z)-OH(7)); PA(22:4(7Z,10Z,13Z,16Z)/22:6(5Z,7Z,10Z,13Z,16Z,19Z)-OH(4)); PA(22:4(7Z,10Z,13Z,16Z)/22:6(5Z,8E,10Z,13Z,15E,19Z)-2OH(7S, 17S)); PA(22:4(7Z,10Z,13Z,16Z)/24:0); PA(22:4(7Z,10Z,13Z,16Z)/24:1(15Z)); PA(22:4(7Z,10Z,13Z,16Z)/5-iso PGF2VI); PA(22:4(7Z,10Z,13Z,16Z)/6 keto-PGF1alpha); PA(22:4(7Z,10Z,13Z,16Z)/LTE4); PA(22:4(7Z,10Z,13Z,16Z)/PGD1); PA(22:4(7Z,10Z,13Z,16Z)/PGD2); PA(22:4(7Z,10Z,13Z,16Z)/PGE1); PA(22:4(7Z,10Z,13Z,16Z)/PGE2); PA(22:4(7Z,10Z,13Z,16Z)/PGF1alpha); PA(22:4(7Z,10Z,13Z,16Z)/PGF2alpha); PA(22:4(7Z,10Z,13Z,16Z)/PGJ2); PA(22:4(7Z,10Z,13Z,16Z)/TXB2); PA(22:5(4Z,7Z,10Z,13Z,16Z)/14:0); PA(22:5(4Z,7Z,10Z,13Z,16Z)/14:1(9Z)); PA(22:5(4Z,7Z,10Z,13Z,16Z)/15:0); PA(22:5(4Z,7Z,10Z,13Z,16Z)/16:0); PA(22:5(4Z,7Z,10Z,13Z,16Z)/16:1(9Z)); PA(22:5(4Z,7Z,10Z,13Z,16Z)/18:0); PA(22:5(4Z,7Z,10Z,13Z,16Z)/18:1(11Z)); PA(22:5(4Z,7Z,10Z,13Z,16Z)/18:1(12Z)-2OH(9,10)); PA(22:5(4Z,7Z,10Z,13Z,16Z)/18:1(12Z)-O(9S,10R)); PA(22:5(4Z,7Z,10Z,13Z,16Z)/18:1(9Z)); PA(22:5(4Z,7Z,10Z,13Z,16Z)/18:1(9Z)-O(12,13)); PA(22:5(4Z,7Z,10Z,13Z,16Z)/18:2(10E,12Z)+=O(9)); PA(22:5(4Z,7Z,10Z,13Z,16Z)/18:2(9Z,11E)+=O(13)); PA(22:5(4Z,7Z,10Z,13Z,16Z)/18:2(9Z,12Z)); PA(22:5(4Z,7Z,10Z,13Z,16Z)/18:3(10,12,15)-OH(9)); PA(22:5(4Z,7Z,10Z,13Z,16Z)/18:3(6Z,9Z,12Z)); PA(22:5(4Z,7Z,10Z,13Z,16Z)/18:3(9,11,15)-OH(13)); PA(22:5(4Z,7Z,10Z,13Z,16Z)/18:3(9Z,12Z,15Z)); PA(22:5(4Z,7Z,10Z,13Z,16Z)/18:4(6Z,9Z,12Z,15Z)); PA(22:5(4Z,7Z,10Z,13Z,16Z)/20:0); PA(22:5(4Z,7Z,10Z,13Z,16Z)/20:1(11Z)); PA(22:5(4Z,7Z,10Z,13Z,16Z)/20:2(11Z,14Z)); PA(22:5(4Z,7Z,10Z,13Z,16Z)/20:3(5Z,11Z,14Z)-O(8,9)); PA(22:5(4Z,7Z,10Z,13Z,16Z)/20:3(5Z,8Z,11Z)); PA(22:5(4Z,7Z,10Z,13Z,16Z)/20:3(5Z,8Z,11Z)-O(14R,15S)); PA(22:5(4Z,7Z,10Z,13Z,16Z)/20:3(5Z,8Z,14Z)-O(11S,12R)); PA(22:5(4Z,7Z,10Z,13Z,16Z)/20:3(6,8,11)-OH(5)); PA(22:5(4Z,7Z,10Z,13Z,16Z)/20:3(8Z,11Z,14Z)); PA(22:5(4Z,7Z,10Z,13Z,16Z)/20:3(8Z,11Z,14Z)-2OH(5,6)); PA(22:5(4Z,7Z,10Z,13Z,16Z)/20:3(8Z,11Z,14Z)-O(5,6)); PA(22:5(4Z,7Z,10Z,13Z,16Z)/20:4(5E,8Z,12Z,14Z)-OH(11R)); PA(22:5(4Z,7Z,10Z,13Z,16Z)/20:4(5Z,7E,11Z,14Z)-OH(9)); PA(22:5(4Z,7Z,10Z,13Z,16Z)/20:4(5Z,8Z,10E,14Z)-OH(12S)); PA(22:5(4Z,7Z,10Z,13Z,16Z)/20:4(5Z,8Z,11Z,13E)+=O(15)); PA(22:5(4Z,7Z,10Z,13Z,16Z)/20:4(5Z,8Z,11Z,13E)-OH(15S)); PA(22:5(4Z,7Z,10Z,13Z,16Z)/20:4(5Z,8Z,11Z,14Z)); PA(22:5(4Z,7Z,10Z,13Z,16Z)/20:4(5Z,8Z,11Z,14Z)-OH(16R)); PA(22:5(4Z,7Z,10Z,13Z,16Z)/20:4(5Z,8Z,11Z,14Z)-OH(18R)); PA(22:5(4Z,7Z,10Z,13Z,16Z)/20:4(5Z,8Z,11Z,14Z)-OH(19S)); PA(22:5(4Z,7Z,10Z,13Z,16Z)/20:4(5Z,8Z,11Z,14Z)-OH(20)); PA(22:5(4Z,7Z,10Z,13Z,16Z)/20:4(6E,8Z,11Z,13E)-2OH(5S,15S)); PA(22:5(4Z,7Z,10Z,13Z,16Z)/20:4(6E,8Z,11Z,14Z)+=O(5)); PA(22:5(4Z,7Z,10Z,13Z,16Z)/20:4(6E,8Z,11Z,14Z)-OH(5S)); PA(22:5(4Z,7Z,10Z,13Z,16Z)/20:4(6Z,8E,10E,14Z)-2OH(5S,12R)); PA(22:5(4Z,7Z,10Z,13Z,16Z)/20:4(7E,9E,11Z,13E)-3OH(5S,6R,15S)); PA(22:5(4Z,7Z,10Z,13Z,16Z)/20:4(8Z,11Z,14Z,17Z)); PA(22:5(4Z,7Z,10Z,13Z,16Z)/20:4(8Z,11Z,14Z,17Z)-2OH(5S,6R)); PA(22:5(4Z,7Z,10Z,13Z,16Z)/20:5(5Z,8Z,10E,14Z,17Z)-OH(12)); PA(22:5(4Z,7Z,10Z,13Z,16Z)/20:5(5Z,8Z,11Z,14Z,16E)-OH(18)); PA(22:5(4Z,7Z,10Z,13Z,16Z)/20:5(5Z,8Z,11Z,14Z,16E)-OH(18R)); PA(22:5(4Z,7Z,10Z,13Z,16Z)/20:5(5Z,8Z,11Z,14Z,17Z)); PA(22:5(4Z,7Z,10Z,13Z,16Z)/20:5(6E,8Z,11Z,14Z,17Z)-OH(5)); PA(22:5(4Z,7Z,10Z,13Z,16Z)/20:5(7Z,9Z,11E,13E,17Z)-3OH(5,6,15)); PA(22:5(4Z,7Z,10Z,13Z,16Z)/22:0); PA(22:5(4Z,7Z,10Z,13Z,16Z)/22:1(13Z)); PA(22:5(4Z,7Z,10Z,13Z,16Z)/22:2(13Z,16Z)); PA(22:5(4Z,7Z,10Z,13Z,16Z)/22:4(7Z,10Z,13Z,16Z)); PA(22:5(4Z,7Z,10Z,13Z,16Z)/22:5(4Z,7Z,10Z,13Z,16Z)); PA(22:5(4Z,7Z,10Z,13Z,16Z)/22:5(4Z,7Z,10Z,13Z,19Z)-O(16,17)); PA(22:5(4Z,7Z,10Z,13Z,16Z)/22:5(7Z,10Z,13Z,16Z,19Z)); PA(22:5(4Z,7Z,10Z,13Z,16Z)/22:6(4Z,7Z,10Z,12E,16Z,19Z)-OH(14)); PA(22:5(4Z,7Z,10Z,13Z,16Z)/22:6(4Z,7Z,10Z,13E,15E,19Z)-OH(17)); PA(22:5(4Z,7Z,10Z,13Z,16Z)/22:6(4Z,7Z,10Z,13Z,16Z,19Z)); PA(22:5(4Z,7Z,10Z,13Z,16Z)/22:6(4Z,7Z,11E,13Z,15E,19Z)-2OH(10S,17)); PA(22:5(4Z,7Z,10Z,13Z,16Z)/22:6(4Z,8Z,10Z,13Z,16Z,19Z)-OH(7)); PA(22:5(4Z,7Z,10Z,13Z,16Z)/22:6(5Z,7Z,10Z,13Z,16Z,19Z)-OH(4)); PA(22:5(4Z,7Z,10Z,13Z,16Z)/22:6(5Z,8E,10Z,13Z,15E,19Z)-2OH(7S, 17S)); PA(22:5(4Z,7Z,10Z,13Z,16Z)/24:0); PA(22:5(4Z,7Z,10Z,13Z,16Z)/24:1(15Z)); PA(22:5(4Z,7Z,10Z,13Z,16Z)/5-iso PGF2VI); PA(22:5(4Z,7Z,10Z,13Z,16Z)/6 keto-PGF1alpha); PA(22:5(4Z,7Z,10Z,13Z,16Z)/LTE4); PA(22:5(4Z,7Z,10Z,13Z,16Z)/PGD1); PA(22:5(4Z,7Z,10Z,13Z,16Z)/PGD2); PA(22:5(4Z,7Z,10Z,13Z,16Z)/PGE1); PA(22:5(4Z,7Z,10Z,13Z,16Z)/PGE2); PA(22:5(4Z,7Z,10Z,13Z,16Z)/PGF1alpha); PA(22:5(4Z,7Z,10Z,13Z,16Z)/PGF2alpha); PA(22:5(4Z,7Z,10Z,13Z,16Z)/PGJ2); PA(22:5(4Z,7Z,10Z,13Z,16Z)/TXB2); PA(22:5(4Z,7Z,10Z,13Z,19Z)-O(16,17)/10:0); PA(22:5(4Z,7Z,10Z,13Z,19Z)-O(16,17)/12:0); PA(22:5(4Z,7Z,10Z,13Z,19Z)-O(16,17)/13:0); PA(22:5(4Z,7Z,10Z,13Z,19Z)-O(16,17)/14:0); PA(22:5(4Z,7Z,10Z,13Z,19Z)-O(16,17)/14:1(9Z)); PA(22:5(4Z,7Z,10Z,13Z,19Z)-O(16,17)/15:0); PA(22:5(4Z,7Z,10Z,13Z,19Z)-O(16,17)/16:0); PA(22:5(4Z,7Z,10Z,13Z,19Z)-O(16,17)/16:1(9Z)); PA(22:5(4Z,7Z,10Z,13Z,19Z)-O(16,17)/17:0); PA(22:5(4Z,7Z,10Z,13Z,19Z)-O(16,17)/18:0); PA(22:5(4Z,7Z,10Z,13Z,19Z)-O(16,17)/18:1(11Z)); PA(22:5(4Z,7Z,10Z,13Z,19Z)-O(16,17)/18:1(9Z)); PA(22:5(4Z,7Z,10Z,13Z,19Z)-O(16,17)/18:2(9Z,11Z)); PA(22:5(4Z,7Z,10Z,13Z,19Z)-O(16,17)/18:2(9Z,12Z)); PA(22:5(4Z,7Z,10Z,13Z,19Z)-O(16,17)/18:3(6Z,9Z,12Z)); PA(22:5(4Z,7Z,10Z,13Z,19Z)-O(16,17)/18:3(9Z,12Z,15Z)); PA(22:5(4Z,7Z,10Z,13Z,19Z)-O(16,17)/18:4(6Z,9Z,12Z,15Z)); PA(22:5(4Z,7Z,10Z,13Z,19Z)-O(16,17)/19:0); PA(22:5(4Z,7Z,10Z,13Z,19Z)-O(16,17)/19:2(10Z,13Z)); PA(22:5(4Z,7Z,10Z,13Z,19Z)-O(16,17)/20:0); PA(22:5(4Z,7Z,10Z,13Z,19Z)-O(16,17)/20:1(11Z)); PA(22:5(4Z,7Z,10Z,13Z,19Z)-O(16,17)/20:2(11Z,14Z)); PA(22:5(4Z,7Z,10Z,13Z,19Z)-O(16,17)/20:3(5Z,8Z,11Z)); PA(22:5(4Z,7Z,10Z,13Z,19Z)-O(16,17)/20:3(8Z,11Z,14Z)); PA(22:5(4Z,7Z,10Z,13Z,19Z)-O(16,17)/20:4(5Z,8Z,11Z,14Z)); PA(22:5(4Z,7Z,10Z,13Z,19Z)-O(16,17)/20:4(8Z,11Z,14Z,17Z)); PA(22:5(4Z,7Z,10Z,13Z,19Z)-O(16,17)/20:5(5Z,8Z,11Z,14Z,17Z)); PA(22:5(4Z,7Z,10Z,13Z,19Z)-O(16,17)/21:0); PA(22:5(4Z,7Z,10Z,13Z,19Z)-O(16,17)/22:0); PA(22:5(4Z,7Z,10Z,13Z,19Z)-O(16,17)/22:1(13Z)); PA(22:5(4Z,7Z,10Z,13Z,19Z)-O(16,17)/22:2(13Z,16Z)); PA(22:5(4Z,7Z,10Z,13Z,19Z)-O(16,17)/22:4(7Z,10Z,13Z,16Z)); PA(22:5(4Z,7Z,10Z,13Z,19Z)-O(16,17)/22:5(4Z,7Z,10Z,13Z,16Z)); PA(22:5(4Z,7Z,10Z,13Z,19Z)-O(16,17)/22:5(7Z,10Z,13Z,16Z,19Z)); PA(22:5(4Z,7Z,10Z,13Z,19Z)-O(16,17)/22:6(4Z,7Z,10Z,13Z,16Z,19Z)); PA(22:5(4Z,7Z,10Z,13Z,19Z)-O(16,17)/24:0); PA(22:5(4Z,7Z,10Z,13Z,19Z)-O(16,17)/24:1(15Z)); PA(22:5(4Z,7Z,10Z,13Z,19Z)-O(16,17)/2:0); PA(22:5(4Z,7Z,10Z,13Z,19Z)-O(16,17)/8:0); PA(22:5(4Z,7Z,10Z,13Z,19Z)-O(16,17)/a-13:0); PA(22:5(4Z,7Z,10Z,13Z,19Z)-O(16,17)/a-15:0); PA(22:5(4Z,7Z,10Z,13Z,19Z)-O(16,17)/a-17:0); PA(22:5(4Z,7Z,10Z,13Z,19Z)-O(16,17)/a-21:0); PA(22:5(4Z,7Z,10Z,13Z,19Z)-O(16,17)/a-25:0); PA(22:5(4Z,7Z,10Z,13Z,19Z)-O(16,17)/i-12:0); PA(22:5(4Z,7Z,10Z,13Z,19Z)-O(16,17)/i-13:0); PA(22:5(4Z,7Z,10Z,13Z,19Z)-O(16,17)/i-14:0); PA(22:5(4Z,7Z,10Z,13Z,19Z)-O(16,17)/i-15:0); PA(22:5(4Z,7Z,10Z,13Z,19Z)-O(16,17)/i-16:0); PA(22:5(4Z,7Z,10Z,13Z,19Z)-O(16,17)/i-17:0); PA(22:5(4Z,7Z,10Z,13Z,19Z)-O(16,17)/i-18:0); PA(22:5(4Z,7Z,10Z,13Z,19Z)-O(16,17)/i-19:0); PA(22:5(4Z,7Z,10Z,13Z,19Z)-O(16,17)/i-20:0); PA(22:5(4Z,7Z,10Z,13Z,19Z)-O(16,17)/i-21:0); PA(22:5(4Z,7Z,10Z,13Z,19Z)-O(16,17)/i-22:0); PA(22:5(4Z,7Z,10Z,13Z,19Z)-O(16,17)/i-24:0); PA(22:5(4Z,7Z,10Z,13Z,19Z)-O(16,17)/P-16:0); PA(22:5(7Z,10Z,13Z,16Z,19Z)/14:0); PA(22:5(7Z,10Z,13Z,16Z,19Z)/14:1(9Z)); PA(22:5(7Z,10Z,13Z,16Z,19Z)/15:0); PA(22:5(7Z,10Z,13Z,16Z,19Z)/16:0); PA(22:5(7Z,10Z,13Z,16Z,19Z)/16:1(9Z)); PA(22:5(7Z,10Z,13Z,16Z,19Z)/18:0); PA(22:5(7Z,10Z,13Z,16Z,19Z)/18:1(11Z)); PA(22:5(7Z,10Z,13Z,16Z,19Z)/18:1(12Z)-2OH(9,10)); PA(22:5(7Z,10Z,13Z,16Z,19Z)/18:1(12Z)-O(9S,10R)); PA(22:5(7Z,10Z,13Z,16Z,19Z)/18:1(9Z)); PA(22:5(7Z,10Z,13Z,16Z,19Z)/18:1(9Z)-O(12,13)); PA(22:5(7Z,10Z,13Z,16Z,19Z)/18:2(10E,12Z)+=O(9)); PA(22:5(7Z,10Z,13Z,16Z,19Z)/18:2(9Z,11E)+=O(13)); PA(22:5(7Z,10Z,13Z,16Z,19Z)/18:2(9Z,12Z)); PA(22:5(7Z,10Z,13Z,16Z,19Z)/18:3(10,12,15)-OH(9)); PA(22:5(7Z,10Z,13Z,16Z,19Z)/18:3(6Z,9Z,12Z)); PA(22:5(7Z,10Z,13Z,16Z,19Z)/18:3(9,11,15)-OH(13)); PA(22:5(7Z,10Z,13Z,16Z,19Z)/18:3(9Z,12Z,15Z)); PA(22:5(7Z,10Z,13Z,16Z,19Z)/18:4(6Z,9Z,12Z,15Z)); PA(22:5(7Z,10Z,13Z,16Z,19Z)/20:0); PA(22:5(7Z,10Z,13Z,16Z,19Z)/20:1(11Z)); PA(22:5(7Z,10Z,13Z,16Z,19Z)/20:2(11Z,14Z)); PA(22:5(7Z,10Z,13Z,16Z,19Z)/20:3(5Z,11Z,14Z)-O(8,9)); PA(22:5(7Z,10Z,13Z,16Z,19Z)/20:3(5Z,8Z,11Z)); PA(22:5(7Z,10Z,13Z,16Z,19Z)/20:3(5Z,8Z,11Z)-O(14R,15S)); PA(22:5(7Z,10Z,13Z,16Z,19Z)/20:3(5Z,8Z,14Z)-O(11S,12R)); PA(22:5(7Z,10Z,13Z,16Z,19Z)/20:3(6,8,11)-OH(5)); PA(22:5(7Z,10Z,13Z,16Z,19Z)/20:3(8Z,11Z,14Z)); PA(22:5(7Z,10Z,13Z,16Z,19Z)/20:3(8Z,11Z,14Z)-2OH(5,6)); PA(22:5(7Z,10Z,13Z,16Z,19Z)/20:3(8Z,11Z,14Z)-O(5,6)); PA(22:5(7Z,10Z,13Z,16Z,19Z)/20:4(5E,8Z,12Z,14Z)-OH(11R)); PA(22:5(7Z,10Z,13Z,16Z,19Z)/20:4(5Z,7E,11Z,14Z)-OH(9)); PA(22:5(7Z,10Z,13Z,16Z,19Z)/20:4(5Z,8Z,10E,14Z)-OH(12S)); PA(22:5(7Z,10Z,13Z,16Z,19Z)/20:4(5Z,8Z,11Z,13E)+=O(15)); PA(22:5(7Z,10Z,13Z,16Z,19Z)/20:4(5Z,8Z,11Z,13E)-OH(15S)); PA(22:5(7Z,10Z,13Z,16Z,19Z)/20:4(5Z,8Z,11Z,14Z)); PA(22:5(7Z,10Z,13Z,16Z,19Z)/20:4(5Z,8Z,11Z,14Z)-OH(16R)); PA(22:5(7Z,10Z,13Z,16Z,19Z)/20:4(5Z,8Z,11Z,14Z)-OH(17)); PA(22:5(7Z,10Z,13Z,16Z,19Z)/20:4(5Z,8Z,11Z,14Z)-OH(18R)); PA(22:5(7Z,10Z,13Z,16Z,19Z)/20:4(5Z,8Z,11Z,14Z)-OH(19S)); PA(22:5(7Z,10Z,13Z,16Z,19Z)/20:4(5Z,8Z,11Z,14Z)-OH(20)); PA(22:5(7Z,10Z,13Z,16Z,19Z)/20:4(6E,8Z,11Z,13E)-2OH(5S,15S)); PA(22:5(7Z,10Z,13Z,16Z,19Z)/20:4(6E,8Z,11Z,14Z)+=O(5)); PA(22:5(7Z,10Z,13Z,16Z,19Z)/20:4(6E,8Z,11Z,14Z)-OH(5S)); PA(22:5(7Z,10Z,13Z,16Z,19Z)/20:4(6Z,8E,10E,14Z)-2OH(5S,12R)); PA(22:5(7Z,10Z,13Z,16Z,19Z)/20:4(7E,9E,11Z,13E)-3OH(5S,6R,15S)); PA(22:5(7Z,10Z,13Z,16Z,19Z)/20:4(8Z,11Z,14Z,17Z)); PA(22:5(7Z,10Z,13Z,16Z,19Z)/20:4(8Z,11Z,14Z,17Z)-2OH(5S,6R)); PA(22:5(7Z,10Z,13Z,16Z,19Z)/20:5(5Z,8Z,10E,14Z,17Z)-OH(12)); PA(22:5(7Z,10Z,13Z,16Z,19Z)/20:5(5Z,8Z,11Z,14Z,16E)-OH(18)); PA(22:5(7Z,10Z,13Z,16Z,19Z)/20:5(5Z,8Z,11Z,14Z,16E)-OH(18R)); PA(22:5(7Z,10Z,13Z,16Z,19Z)/20:5(5Z,8Z,11Z,14Z,17Z)); PA(22:5(7Z,10Z,13Z,16Z,19Z)/20:5(6E,8Z,11Z,14Z,17Z)-OH(5)); PA(22:5(7Z,10Z,13Z,16Z,19Z)/20:5(7Z,9Z,11E,13E,17Z)-3OH(5,6,15)); PA(22:5(7Z,10Z,13Z,16Z,19Z)/22:0); PA(22:5(7Z,10Z,13Z,16Z,19Z)/22:1(13Z)); PA(22:5(7Z,10Z,13Z,16Z,19Z)/22:2(13Z,16Z)); PA(22:5(7Z,10Z,13Z,16Z,19Z)/22:4(7Z,10Z,13Z,16Z)); PA(22:5(7Z,10Z,13Z,16Z,19Z)/22:5(4Z,7Z,10Z,13Z,16Z)); PA(22:5(7Z,10Z,13Z,16Z,19Z)/22:5(4Z,7Z,10Z,13Z,19Z)-O(16,17)); PA(22:5(7Z,10Z,13Z,16Z,19Z)/22:5(7Z,10Z,13Z,16Z,19Z)); PA(22:5(7Z,10Z,13Z,16Z,19Z)/22:6(4Z,7Z,10Z,12E,16Z,19Z)-OH(14)); PA(22:5(7Z,10Z,13Z,16Z,19Z)/22:6(4Z,7Z,10Z,13E,15E,19Z)-OH(17)); PA(22:5(7Z,10Z,13Z,16Z,19Z)/22:6(4Z,7Z,10Z,13Z,16Z,19Z)); PA(22:5(7Z,10Z,13Z,16Z,19Z)/22:6(4Z,7Z,11E,13Z,15E,19Z)-2OH(10S,17)); PA(22:5(7Z,10Z,13Z,16Z,19Z)/22:6(4Z,8Z,10Z,13Z,16Z,19Z)-OH(7)); PA(22:5(7Z,10Z,13Z,16Z,19Z)/22:6(5Z,7Z,10Z,13Z,16Z,19Z)-OH(4)); PA(22:5(7Z,10Z,13Z,16Z,19Z)/22:6(5Z,8E,10Z,13Z,15E,19Z)-2OH(7S, 17S)); PA(22:5(7Z,10Z,13Z,16Z,19Z)/24:0); PA(22:5(7Z,10Z,13Z,16Z,19Z)/24:1(15Z)); PA(22:5(7Z,10Z,13Z,16Z,19Z)/5-iso PGF2VI); PA(22:5(7Z,10Z,13Z,16Z,19Z)/6 keto-PGF1alpha); PA(22:5(7Z,10Z,13Z,16Z,19Z)/LTE4); PA(22:5(7Z,10Z,13Z,16Z,19Z)/PGD1); PA(22:5(7Z,10Z,13Z,16Z,19Z)/PGD2); PA(22:5(7Z,10Z,13Z,16Z,19Z)/PGE1); PA(22:5(7Z,10Z,13Z,16Z,19Z)/PGE2); PA(22:5(7Z,10Z,13Z,16Z,19Z)/PGF1alpha); PA(22:5(7Z,10Z,13Z,16Z,19Z)/PGF2alpha); PA(22:5(7Z,10Z,13Z,16Z,19Z)/PGJ2); PA(22:5(7Z,10Z,13Z,16Z,19Z)/TXB2); PA(22:6(4Z,7Z,10Z,12E,16Z,19Z)-OH(14)/10:0); PA(22:6(4Z,7Z,10Z,12E,16Z,19Z)-OH(14)/12:0); PA(22:6(4Z,7Z,10Z,12E,16Z,19Z)-OH(14)/13:0); PA(22:6(4Z,7Z,10Z,12E,16Z,19Z)-OH(14)/14:0); PA(22:6(4Z,7Z,10Z,12E,16Z,19Z)-OH(14)/14:1(9Z)); PA(22:6(4Z,7Z,10Z,12E,16Z,19Z)-OH(14)/15:0); PA(22:6(4Z,7Z,10Z,12E,16Z,19Z)-OH(14)/16:0); PA(22:6(4Z,7Z,10Z,12E,16Z,19Z)-OH(14)/16:1(9Z)); PA(22:6(4Z,7Z,10Z,12E,16Z,19Z)-OH(14)/17:0); PA(22:6(4Z,7Z,10Z,12E,16Z,19Z)-OH(14)/18:0); PA(22:6(4Z,7Z,10Z,12E,16Z,19Z)-OH(14)/18:1(11Z)); PA(22:6(4Z,7Z,10Z,12E,16Z,19Z)-OH(14)/18:1(9Z)); PA(22:6(4Z,7Z,10Z,12E,16Z,19Z)-OH(14)/18:2(9Z,11Z)); PA(22:6(4Z,7Z,10Z,12E,16Z,19Z)-OH(14)/18:2(9Z,12Z)); PA(22:6(4Z,7Z,10Z,12E,16Z,19Z)-OH(14)/18:3(6Z,9Z,12Z)); PA(22:6(4Z,7Z,10Z,12E,16Z,19Z)-OH(14)/18:3(9Z,12Z,15Z)); PA(22:6(4Z,7Z,10Z,12E,16Z,19Z)-OH(14)/18:4(6Z,9Z,12Z,15Z)); PA(22:6(4Z,7Z,10Z,12E,16Z,19Z)-OH(14)/19:0); PA(22:6(4Z,7Z,10Z,12E,16Z,19Z)-OH(14)/19:2(10Z,13Z)); PA(22:6(4Z,7Z,10Z,12E,16Z,19Z)-OH(14)/20:0); PA(22:6(4Z,7Z,10Z,12E,16Z,19Z)-OH(14)/20:1(11Z)); PA(22:6(4Z,7Z,10Z,12E,16Z,19Z)-OH(14)/20:3(5Z,8Z,11Z)); PA(22:6(4Z,7Z,10Z,12E,16Z,19Z)-OH(14)/20:3(8Z,11Z,14Z)); PA(22:6(4Z,7Z,10Z,12E,16Z,19Z)-OH(14)/20:4(5Z,8Z,11Z,14Z)); PA(22:6(4Z,7Z,10Z,12E,16Z,19Z)-OH(14)/20:4(8Z,11Z,14Z,17Z)); PA(22:6(4Z,7Z,10Z,12E,16Z,19Z)-OH(14)/20:5(5Z,8Z,11Z,14Z,17Z)); PA(22:6(4Z,7Z,10Z,12E,16Z,19Z)-OH(14)/21:0); PA(22:6(4Z,7Z,10Z,12E,16Z,19Z)-OH(14)/22:0); PA(22:6(4Z,7Z,10Z,12E,16Z,19Z)-OH(14)/22:1(13Z)); PA(22:6(4Z,7Z,10Z,12E,16Z,19Z)-OH(14)/22:2(13Z,16Z)); PA(22:6(4Z,7Z,10Z,12E,16Z,19Z)-OH(14)/22:4(7Z,10Z,13Z,16Z)); PA(22:6(4Z,7Z,10Z,12E,16Z,19Z)-OH(14)/22:5(4Z,7Z,10Z,13Z,16Z)); PA(22:6(4Z,7Z,10Z,12E,16Z,19Z)-OH(14)/22:5(7Z,10Z,13Z,16Z,19Z)); PA(22:6(4Z,7Z,10Z,12E,16Z,19Z)-OH(14)/22:6(4Z,7Z,10Z,13Z,16Z,19Z)); PA(22:6(4Z,7Z,10Z,12E,16Z,19Z)-OH(14)/24:0); PA(22:6(4Z,7Z,10Z,12E,16Z,19Z)-OH(14)/24:1(15Z)); PA(22:6(4Z,7Z,10Z,12E,16Z,19Z)-OH(14)/2:0); PA(22:6(4Z,7Z,10Z,12E,16Z,19Z)-OH(14)/8:0); PA(22:6(4Z,7Z,10Z,12E,16Z,19Z)-OH(14)/a-13:0); PA(22:6(4Z,7Z,10Z,12E,16Z,19Z)-OH(14)/a-15:0); PA(22:6(4Z,7Z,10Z,12E,16Z,19Z)-OH(14)/a-17:0); PA(22:6(4Z,7Z,10Z,12E,16Z,19Z)-OH(14)/a-21:0); PA(22:6(4Z,7Z,10Z,12E,16Z,19Z)-OH(14)/a-25:0); PA(22:6(4Z,7Z,10Z,12E,16Z,19Z)-OH(14)/i-12:0); PA(22:6(4Z,7Z,10Z,12E,16Z,19Z)-OH(14)/i-13:0); PA(22:6(4Z,7Z,10Z,12E,16Z,19Z)-OH(14)/i-14:0); PA(22:6(4Z,7Z,10Z,12E,16Z,19Z)-OH(14)/i-15:0); PA(22:6(4Z,7Z,10Z,12E,16Z,19Z)-OH(14)/i-16:0); PA(22:6(4Z,7Z,10Z,12E,16Z,19Z)-OH(14)/i-17:0); PA(22:6(4Z,7Z,10Z,12E,16Z,19Z)-OH(14)/i-18:0); PA(22:6(4Z,7Z,10Z,12E,16Z,19Z)-OH(14)/i-19:0); PA(22:6(4Z,7Z,10Z,12E,16Z,19Z)-OH(14)/i-20:0); PA(22:6(4Z,7Z,10Z,12E,16Z,19Z)-OH(14)/i-21:0); PA(22:6(4Z,7Z,10Z,12E,16Z,19Z)-OH(14)/i-22:0); PA(22:6(4Z,7Z,10Z,12E,16Z,19Z)-OH(14)/i-24:0); PA(22:6(4Z,7Z,10Z,12E,16Z,19Z)-OH(14)/P-16:0); PA(22:6(4Z,7Z,10Z,13E,15E,19Z)-OH(17)/10:0); PA(22:6(4Z,7Z,10Z,13E,15E,19Z)-OH(17)/12:0); PA(22:6(4Z,7Z,10Z,13E,15E,19Z)-OH(17)/13:0); PA(22:6(4Z,7Z,10Z,13E,15E,19Z)-OH(17)/14:0); PA(22:6(4Z,7Z,10Z,13E,15E,19Z)-OH(17)/14:1(9Z)); PA(22:6(4Z,7Z,10Z,13E,15E,19Z)-OH(17)/15:0); PA(22:6(4Z,7Z,10Z,13E,15E,19Z)-OH(17)/16:0); PA(22:6(4Z,7Z,10Z,13E,15E,19Z)-OH(17)/16:1(9Z)); PA(22:6(4Z,7Z,10Z,13E,15E,19Z)-OH(17)/17:0); PA(22:6(4Z,7Z,10Z,13E,15E,19Z)-OH(17)/18:0); PA(22:6(4Z,7Z,10Z,13E,15E,19Z)-OH(17)/18:1(11Z)); PA(22:6(4Z,7Z,10Z,13E,15E,19Z)-OH(17)/18:1(9Z)); PA(22:6(4Z,7Z,10Z,13E,15E,19Z)-OH(17)/18:2(9Z,11Z)); PA(22:6(4Z,7Z,10Z,13E,15E,19Z)-OH(17)/18:2(9Z,12Z)); PA(22:6(4Z,7Z,10Z,13E,15E,19Z)-OH(17)/18:3(6Z,9Z,12Z)); PA(22:6(4Z,7Z,10Z,13E,15E,19Z)-OH(17)/18:3(9Z,12Z,15Z)); PA(22:6(4Z,7Z,10Z,13E,15E,19Z)-OH(17)/18:4(6Z,9Z,12Z,15Z)); PA(22:6(4Z,7Z,10Z,13E,15E,19Z)-OH(17)/19:0); PA(22:6(4Z,7Z,10Z,13E,15E,19Z)-OH(17)/19:2(10Z,13Z)); PA(22:6(4Z,7Z,10Z,13E,15E,19Z)-OH(17)/20:0); PA(22:6(4Z,7Z,10Z,13E,15E,19Z)-OH(17)/20:1(11Z)); PA(22:6(4Z,7Z,10Z,13E,15E,19Z)-OH(17)/20:2(11Z,14Z)); PA(22:6(4Z,7Z,10Z,13E,15E,19Z)-OH(17)/20:3(5Z,8Z,11Z)); PA(22:6(4Z,7Z,10Z,13E,15E,19Z)-OH(17)/20:3(8Z,11Z,14Z)); PA(22:6(4Z,7Z,10Z,13E,15E,19Z)-OH(17)/20:4(5Z,8Z,11Z,14Z)); PA(22:6(4Z,7Z,10Z,13E,15E,19Z)-OH(17)/20:4(8Z,11Z,14Z,17Z)); PA(22:6(4Z,7Z,10Z,13E,15E,19Z)-OH(17)/20:5(5Z,8Z,11Z,14Z,17Z)); PA(22:6(4Z,7Z,10Z,13E,15E,19Z)-OH(17)/21:0); PA(22:6(4Z,7Z,10Z,13E,15E,19Z)-OH(17)/22:0); PA(22:6(4Z,7Z,10Z,13E,15E,19Z)-OH(17)/22:1(13Z))